# Lipopolysaccharide biosynthesis - Roseateles sp. L2-2
KEGG pathway rog00540
Organism: Roseateles sp. L2-2 (Prokaryotes > Bacteria > Betaproteobacteria > Roseateles)
Derived from the reference map by orthology, which does not show that the pathway is active here.
Only part of this genome's gene assignments is listed here.
Class: Metabolism > Glycan biosynthesis and metabolism

Lipopolysaccharide (LPS) is the major component of the outer membrane of Gram-negative bacteria consisting of three domains: a hydrophobic anchor called lipid A, a non-repeating core oligosaccharide (OS) and a repetitive glycan polymer called O-antigen or O-polysaccharide (O-PS). The enzymes for the biosynthesis of lipid A are well conserved among Gram-negative bacterial species. The core OS connecting lipid A with O-antigen is divided into inner and outer parts. Five core types, K-12 and R1-R4, are identified in Escherichia coli, with the common inner part composed of Kdo (ketodeoxyoctulosonic acid) and Hep (heptose) residues and the outer part made of various sugar residues. O-antigen is the most variable part used for serotyping of pathogenic Escherichia coli, where about 170 types are known. All three domains are involved in toxicity, pathogenicity, antimicrobial resistance and other activities.

## Reactions
* UDP-N-acetyl-alpha-D-glucosamine => UDP-3-O-(3-hydroxytetradecanoyl)-N-acetylglucosamine. (3R)-3-Hydroxytetradecanoyl-[acyl-carrier protein] + UDP-N-acetyl-alpha-D-glucosamine <=> Acyl-carrier protein + UDP-3-O-(3-hydroxytetradecanoyl)-N-acetylglucosamine (R04567, EC 2.3.1.129). Catalysed by UDP-N-acetylglucosamine acyltransferase: lpxA (ACQZ13_09925).
* UDP-3-O-(3-hydroxytetradecanoyl)-N-acetylglucosamine => UDP-3-O-(3-hydroxytetradecanoyl)-D-glucosamine. UDP-3-O-(3-hydroxytetradecanoyl)-N-acetylglucosamine + H2O <=> UDP-3-O-(3-hydroxytetradecanoyl)-D-glucosamine + Acetate (R04587, EC 3.5.1.108). Catalysed by UDP-3-O-[3-hydroxymyristoyl] N-acetylglucosamine deacetylase: lpxC (ACQZ13_23980).
* UDP-2,3-bis(3-hydroxytetradecanoyl)glucosamine + Lipid X => Lipid A disaccharide. UDP-2,3-bis(3-hydroxytetradecanoyl)glucosamine + Lipid X <=> UDP + Lipid A disaccharide (R04606, EC 2.4.1.182). Catalysed by lipid-A-disaccharide synthase: lpxB (ACQZ13_09930).
* Lipid A disaccharide => 2,3,2'3'-Tetrakis(3-hydroxytetradecanoyl)-D-glucosaminyl-1,6-beta-D-glucosamine 1,4'-bisphosphate. ATP + Lipid A disaccharide <=> ADP + 2,3,2'3'-Tetrakis(3-hydroxytetradecanoyl)-D-glucosaminyl-1,6-beta-D-glucosamine 1,4'-bisphosphate (R04657, EC 2.7.1.130). Catalysed by tetraacyldisaccharide 4'-kinase: lpxK (ACQZ13_21590).
* KDO2-lipid A => (S)-2-Hydroxymyristate-modified lipid A. KDO2-lipid A + 2-Oxoglutarate + Oxygen <=> (S)-2-Hydroxymyristate-modified lipid A + Succinate + CO2 (R12210, EC 1.14.11.-). Catalysed by beta-hydroxylase: ACQZ13_16410, ACQZ13_22720.
